Terpenoid backbone biosynthesis in Bifidobacterium scardovii JCM 12489 = DSM 13734
Subsystem of AGORA 1.03 Bifidobacterium scardovii JCM 12489 = DSM 13734, a genome-scale metabolic model of Bifidobacterium scardovii JCM 12489 = DSM 13734. It holds 14 reactions and 8 genes.

- Glyceraldehyde 3-phosphate + H+ + pyruvate => CO2 + 1-deoxy-D-xylulose 5-phosphate in the cytosol. 1-deoxy-D-xylulose 5-phosphate synthase (EC 2.2.1.7), encoded by g.239975.CDS.2084.
- 1-deoxy-D-xylulose 5-phosphate + H+ + NADPH <=> 2-C-methyl-D-erythritol 4-phosphate + NADP+ in the cytosol. 1-deoxy-D-xylulose reductoisomerase, reversible, encoded by g.239975.CDS.424.
- 2-C-methyl-D-erythritol 4-phosphate + CTP + H+ => 4-(cytidine 5-diphospho)-2-C-methyl-D-erythritol + Diphosphate in the cytosol. 2-C-methyl-D-erythritol 4-phosphate cytidylyltransferase (EC 2.7.7.60), encoded by g.239975.CDS.548.
- 4-(cytidine 5-diphospho)-2-C-methyl-D-erythritol + ATP => 2-phospho-4-(cytidine 5-diphospho)-2-C-methyl-D-erythritol + ADP + H+ in the cytosol. 4-(cytidine 5-diphospho)-2-C-methyl-D-erythritol kinase (EC 2.7.1.148), encoded by g.239975.CDS.2227.
- 2-phospho-4-(cytidine 5-diphospho)-2-C-methyl-D-erythritol => 2-C-methyl-D-erythritol 2,4-cyclodiphosphate + CMP in the cytosol. 2-C-methyl-D-erythritol 2,4-cyclodiphosphate synthase (EC 4.6.1.12), encoded by g.239975.CDS.466.
- 2-C-methyl-D-erythritol 2,4-cyclodiphosphate + NADH => 1-hydroxy-2-methyl-2-(E)-butenyl 4-diphosphate + H2O + NAD+ in the cytosol. 2C-methyl-D-erythritol 2,4 cyclodiphosphate dehydratase, encoded by g.239975.CDS.880.
- 1-hydroxy-2-methyl-2-(E)-butenyl 4-diphosphate + H+ + NADH => Dimethylallyl diphosphate + H2O + NAD+ in the cytosol. 1-hydroxy-2-methyl-2-(E)-butenyl 4-diphosphate reductase (dmpp) (EC 1.17.1.2), encoded by g.239975.CDS.1143.
- 1-hydroxy-2-methyl-2-(E)-butenyl 4-diphosphate + H+ + NADPH <=> Dimethylallyl diphosphate + H2O + NADP+ in the cytosol. 4-hydroxy-3-methylbut-2-enyl diphosphate reductase (NADP), reversible, encoded by g.239975.CDS.1143.
- 1-hydroxy-2-methyl-2-(E)-butenyl 4-diphosphate + H+ + NADH => H2O + Isopentenyl diphosphate + NAD+ in the cytosol. 1-hydroxy-2-methyl-2-(E)-butenyl 4-diphosphate reductase (ipdp) (EC 1.17.1.2), encoded by g.239975.CDS.1143.
- 2-trans,6-trans,10-trans-geranylgeranyl diphosphate(3-) + Isopentenyl diphosphate => all-trans-Pentaprenyl diphosphate + Diphosphate in the cytosol. geranylgeranyltranstransferase (EC 2.5.1.81), encoded by g.239975.CDS.308.
- Isopentenyl diphosphate + all-trans-Pentaprenyl diphosphate => all-trans-Hexaprenyl diphosphate + Diphosphate in the cytosol. trans-pentaprenyltranstransferase (EC 2.5.1.-), encoded by g.239975.CDS.308.
- all-trans-Hexaprenyl diphosphate + Isopentenyl diphosphate => all-trans-Heptaprenyl diphosphate + Diphosphate in the cytosol. trans-hexaprenyltranstransferase (EC 2.5.1.-), encoded by g.239975.CDS.308.
- all-trans-Heptaprenyl diphosphate + Isopentenyl diphosphate => all-trans-Octaprenyl diphosphate + Diphosphate in the cytosol. all-trans-Heptaprenyltransferase, encoded by g.239975.CDS.308.
- 1-hydroxy-2-methyl-2-(E)-butenyl 4-diphosphate + H+ + NADPH => H2O + Isopentenyl diphosphate + NADP+ in the cytosol. isopentenyl-diphosphateNAD(P)+ oxidoreductase, encoded by g.239975.CDS.1143.

Genes: g.239975.CDS.2227, g.239975.CDS.1143, g.239975.CDS.424, g.239975.CDS.2084, g.239975.CDS.308, g.239975.CDS.880, g.239975.CDS.466, g.239975.CDS.548